De Novo Triacylglycerol Biosynthesis TG(10:0/i-16:0/a-17:0) (SMP0032192, PW033091)

Organism: Homo sapiens
Category: Metabolite Pathway / Metabolic

Description:
A triglyceride (TG, triacylglycerol, TAG, or triacylglyceride) is an ester derived from glycerol and three fatty acids. Triglycerides are the main constituents of body fat in humans and other animals, as well as vegetable fat. They are also present in the blood to enable the bidirectional transference of adipose fat and blood glucose from the liver, and are a major component of human skin oils. (Wikipedia) De novo biosynthesis of triglycerides is also known as the phosphatidic acid pathway, and it is mainly associated with the liver and adipose tissue. All membrane-localized enzymes are coloured dark green in the image. First, dihydroxyacetone phosphate (or glycerone phosphate) from glycolysis is used by the cytosolic enzyme glycerol-3-phosphate dehydrogenase [NAD(+)] to synthesize sn-glycerol 3-phosphate. Second, the mitochondrial outer membrane enzyme glycerol-3-phosphate acyltransferase esterifies an acyl-group to the sn-1 position of sn-glycerol 3-phosphate to form 1-acyl-sn-glycerol 3-phosphate (lysophosphatidic acid or LPA). The next three steps are localized to the endoplasmic reticulum membrane. The enzyme 1-acyl-sn-glycerol-3-phosphate acyltransferase converts LPA into phosphatidic acid (1,2-diacyl-sn-glycerol 3-phosphate) by esterifying an acyl-group to the sn-2 position of the glycerol backbone. Next, magnesium-dependent phosphatidate phosphatase catalyzes the conversion of phosphatidic acid into diacylglycerol. Last, the enzyme diacylglycerol O-acyltransferase synthesizes triacylglycerol from diacylglycerol and a fatty acyl-CoA.

Proteins:
Glycerol-3-phosphate acyltransferase 1, mitochondrial (GPAM, Q9HCL2); Glycerol-3-phosphate dehydrogenase [NAD(+)], cytoplasmic (GPD1, P21695); 1-acyl-sn-glycerol-3-phosphate acyltransferase alpha (AGPAT1, Q99943); Diacylglycerol O-acyltransferase 1 (DGAT1, O75907); Phosphatidate phosphatase LPIN1 (LPIN1, Q14693)

Metabolites:
Anteisoheptadecanoyl-CoA; Coenzyme A; DG(10:0/i-16:0/0:0); Decanoyl-CoA; Dihydroxyacetone phosphate; Glycerol 3-phosphate; Hydrogen Ion; Isohexadecanoyl-CoA; LPA(10:0/0:0); NAD; NADH; PA(10:0/i-16:0); Phosphate; TG(10:0/i-16:0/a-17:0); Water

Reactions:
1. NADH + Dihydroxyacetone phosphate + Hydrogen Ion => NAD + Glycerol 3-phosphate; catalyst: Glycerol-3-phosphate dehydrogenase [NAD(+)], cytoplasmic (GPD1)
2. Decanoyl-CoA + Glycerol 3-phosphate => Coenzyme A + LPA(10:0/0:0); catalyst: Glycerol-3-phosphate acyltransferase 1, mitochondrial (GPAM)
3. Isohexadecanoyl-CoA + LPA(10:0/0:0) => Coenzyme A + PA(10:0/i-16:0); catalyst: 1-acyl-sn-glycerol-3-phosphate acyltransferase alpha (AGPAT1)
4. Water + PA(10:0/i-16:0) => DG(10:0/i-16:0/0:0) + Phosphate; catalyst: Phosphatidate phosphatase LPIN1 (LPIN1)
5. Anteisoheptadecanoyl-CoA + DG(10:0/i-16:0/0:0) => Coenzyme A + TG(10:0/i-16:0/a-17:0); catalyst: Diacylglycerol O-acyltransferase 1 (DGAT1)

Linked pathways:
Glycolysis via Dihydroxyacetone phosphate

References:
PMID 18238778, PMID 21873652, PMID 16214399, PMID 8944226, PMID 24549054, PMID 7772607, PMID 14702039, PMID 17974005